Pathway: Starch and sucrose metabolism - Borreliella burgdorferi JD1
KEGG pathway bbj00500
Organism: Borreliella burgdorferi JD1 (Prokaryotes > Bacteria > Spirochaetota > Borreliella)
The steps and any description are KEGG's general ones. This genome's genes are matched to them by orthology.
Only part of this genome's gene assignments is listed here.
Class: Metabolism > Carbohydrate metabolism

Reactions:
* Starch => D-Glucose 1-phosphate. Starch + Orthophosphate <=> Amylose + D-Glucose 1-phosphate (R02111, EC 2.4.1.1). Catalysed by 4-alpha-glucanotransferase: malQ (BbuJD1_0166).
* D-Glucose 6-phosphate <=> D-Fructose 6-phosphate (R00771, EC 5.3.1.9). Catalysed by glucose-6-phosphate isomerase: pgi (BbuJD1_0730).
* Cellobiose => 6-Phospho-beta-D-glucosyl-(1,4)-D-glucose. Protein N(pi)-phospho-L-histidine + Cellobiose <=> Protein histidine + 6-Phospho-beta-D-glucosyl-(1,4)-D-glucose (R11172, EC 2.7.1.205). Catalysed by cellobiose PTS system EIIC component: celB (BbuJD1_B04).
* Maltose => Maltose 6'-phosphate. Protein N(pi)-phospho-L-histidine + Maltose <=> Protein histidine + Maltose 6'-phosphate (R04111, EC 2.7.1.208). Catalysed by maltose/glucose PTS system EIICB component: BbuJD1_0645.
* Maltose => D-Glucose + Amylose. Amylose + n D-Glucose <=> n Maltose (R05196, EC 2.4.1.25). Catalysed by 4-alpha-glucanotransferase: malQ.
